Path2Models BMID000000141617: Polyketide sugar unit biosynthesis
Organism: Lactobacillus rhamnosus (strain Lc 705)
4 reactions and 10 genes.
The model assigns no subsystems; reactions are grouped by the KEGG pathway of their KEGG reaction, so a group may be only a fragment of its pathway. Arrows are two-way because the pipeline did not curate directions.

1. dTDP-6-deoxy-L-talose:NADP+ 4-oxidoreductase, EC 1.1.1.133, 1.1.1.134
   H(+) + dTDP-4-dehydro-6-deoxy-L-mannose(2-) + NADPH ⇌ NADP(+) + dTDP-6-deoxy-beta-L-mannose  (intracellular)
   Genes: LC705_02037 or MetaCyc_GHIC_2495_MONOMER
   KEGG R02776, R02777

2. dTDP-4-dehydro-6-deoxy-D-glucose 3,5-epimerase, EC 5.1.3.13
   dTDP-4-dehydro-6-deoxy-L-mannose(2-) ⇌ dTDP-4-dehydro-6-deoxy-alpha-D-glucose  (intracellular)
   Genes: LC705_00098 or LC705_02039 or MetaCyc_GHIC_2493_MONOMER or MetaCyc_GHIC_2494_MONOMER
   KEGG R06514

3. dTDPglucose 4,6-hydro-lyase, EC 4.2.1.46
   H2O + dTDP-4-dehydro-6-deoxy-alpha-D-glucose ⇌ dTDP-alpha-D-glucose  (intracellular)
   Genes: LC705_02038 or MetaCyc_GHIC_2492_MONOMER
   KEGG R06513

4. dTTP:alpha-D-glucose-1-phosphate thymidylyltransferase, EC 2.7.7.24, 2.7.7.33
   H(+) + diphosphate(3-) + dTDP-alpha-D-glucose ⇌ H(+) + dTTP(3-) + alpha-D-glucose 1-phosphate(2-)  (intracellular)
   Genes: LC705_02040 or MetaCyc_GHIC_2491_MONOMER
   KEGG R02328

Genes: LC705_02037, MetaCyc_GHIC_2495_MONOMER, LC705_00098, LC705_02039, MetaCyc_GHIC_2493_MONOMER, MetaCyc_GHIC_2494_MONOMER, LC705_02038, MetaCyc_GHIC_2492_MONOMER, LC705_02040, MetaCyc_GHIC_2491_MONOMER